AGORA2 Staphylococcus aureus subsp aureus LGA251: Propanoate metabolism
Organism: Staphylococcus aureus subsp aureus LGA251
5 reactions and 7 genes.

reaction | equation | compartment | EC | gene rule | PMID
AACOAT: Acetoacetyl Coenzyme A:Acetate Coa-Transferase | Acetoacetate + ATP + CoA -> Acetoacetyl-CoA + AMP + Diphosphate | cytosol | 6.2.1.16 | unknown gene and (SARLGA251_RS02795 or SARLGA251_RS01035 or SARLGA251_RS00780) | -
OBTFL: 2-Oxobutanoate formate lyase | 2-Oxobutanoate + CoA -> Formate + Propanoyl-CoA | cytosol | 2.3.1.54 | SARLGA251_RS00980 | -
PTA2: Phosphate acetyltransferase | phosphate + Propanoyl-CoA -> CoA + Propanoyl phosphate | cytosol | 2.3.1.8 | SARLGA251_RS02860 | -
PPAKr: Propionate kinase | ADP + Propanoyl phosphate <-> ATP + Propionate | cytosol | 2.7.2.1 | SARLGA251_RS08640 | -
ACCOAL: Acetate Coenzyme A Ligase (ADP-Forming) | ATP + CoA + Propionate -> ADP + phosphate + Propanoyl-CoA | cytosol | 6.2.1.13 | SARLGA251_RS08765 and unknown gene | -

Genes: SARLGA251_RS02795, SARLGA251_RS01035, SARLGA251_RS00780, SARLGA251_RS08765, SARLGA251_RS00980, SARLGA251_RS08640, SARLGA251_RS02860